EMBL GEMs Bacteroides plebeius DSM 17135: Transport, Outer Membrane
Organism: Bacteroides plebeius DSM 17135
15 reactions and 9 genes.
The model file names no subsystems; reactions are grouped by the subsystem or pathway that their identifiers have in BiGG, VMH, KEGG or MetaCyc, so a group may be only a fragment of its pathway.

reaction | equation | compartment | EC | gene rule | PMID
3-methylbutanoic acid transport via diffusion (extracellular to periplasm) | 3-Methylbutanoic acid [extracellular space] <-> 3-Methylbutanoic acid [periplasm] | several | - | BACPLE_RS03885 [WP_007559135_1] or BACPLE_RS07665 [WP_007560509_1] | -
Cromate transport via diffusion (extracellular to periplasm) | Chromate [extracellular space] <-> Chromate [periplasm] | several | - | BACPLE_RS03885 [WP_007559135_1] or BACPLE_RS07665 [WP_007560509_1] | -
Deoxyadenosine transport via diffusion (extracellular to periplasm) | Deoxyadenosine [extracellular space] <-> Deoxyadenosine [periplasm] | several | - | - | -
Deoxycytidine transport via diffusion (extracellular to periplasm) | Deoxycytidine [extracellular space] <-> Deoxycytidine [periplasm] | several | - | - | -
Deoxyuridine transport via diffusion (extracellular to periplasm) | Deoxyuridine [extracellular space] <-> Deoxyuridine [periplasm] | several | - | - | -
Fe-enterobactin transport via ton system (extracellular) | Fe-enterobactin [extracellular space] + H+ [periplasm] -> H+ [cytosol] + Fe-enterobactin [periplasm] | several | - | - | -
Guanine transport via diffusion (extracellular to periplasm) | Guanine [extracellular space] <-> Guanine [periplasm] | several | - | BACPLE_RS03885 [WP_007559135_1] or BACPLE_RS07665 [WP_007560509_1] | -
4-hydroxyphenylacetate transport via diffusion (extracellular to periplasm) | 4-Hydroxyphenylacetate [extracellular space] <-> 4-Hydroxyphenylacetate [periplasm] | several | - | BACPLE_RS04165 [WP_007559232_1] | -
KDO(2)-lipid IV A transport via vector (periplasm to extracellular) | KDO(2)-lipid IV(A) [periplasm] -> KDO(2)-lipid IV(A) [extracellular space] | several | - | - | -
Salmochelin S4 Fe III transport via ton system extracellular | H+ [periplasm] + Salmochelin-S4-Fe-III [extracellular space] -> H+ [cytosol] + Salmochelin-S4-Fe-III [periplasm] | several | - | - | -
Toluene  outer membrane porin transport | Toluene [extracellular space] <-> Toluene [periplasm] | several | - | BACPLE_RS03885 [WP_007559135_1] or BACPLE_RS07665 [WP_007560509_1] | -
Novobiocin transport via diffusion (extracellular to periplasm) | Novobiocin [extracellular space] <-> Novobiocin [periplasm] | several | - | none (spontaneous) | -
Novobiocin transport via TolC system | H+ [periplasm] + Novobiocin [periplasm] -> H+ [cytosol] + Novobiocin [extracellular space] | several | - | (BACPLE_RS05845 [WP_007559797_1] and WP_007562705.1 and WP_040312930.1) or (WP_007562705.1 and BACPLE_RS13040 [WP_007562748_1] and BACPLE_RS13805 [WP_007563018_1]) or (WP_007562705.1 and BACPLE_RS13800 [WP_007563016_1] and BACPLE_RS13805 [WP_007563018_1]) or (WP_007562705.1 and BACPLE_RS13805 [WP_007563018_1] and WP_040312930.1) | -
Rifampin transport via diffusion (extracellular to periplasm) | Rifampin [extracellular space] <-> Rifampin [periplasm] | several | - | none (spontaneous) | -
Rifampin transport via TolC system | H+ [periplasm] + Rifampin [periplasm] -> H+ [cytosol] + Rifampin [extracellular space] | several | - | (BACPLE_RS05845 [WP_007559797_1] and WP_007562705.1 and WP_040312930.1) or (WP_007562705.1 and BACPLE_RS13040 [WP_007562748_1] and BACPLE_RS13805 [WP_007563018_1]) or (WP_007562705.1 and BACPLE_RS13800 [WP_007563016_1] and BACPLE_RS13805 [WP_007563018_1]) or (WP_007562705.1 and BACPLE_RS13805 [WP_007563018_1] and WP_040312930.1) | -

Genes: BACPLE_RS03885, BACPLE_RS07665, BACPLE_RS04165, BACPLE_RS05845, WP_007562705.1, WP_040312930.1, BACPLE_RS13040, BACPLE_RS13805, BACPLE_RS13800